One subsystem of Path2Models BMID000000141915, a genome-scale metabolic model of Lactobacillus plantarum (strain JDM1): 36 reactions and 76 genes.
The model assigns no subsystems; reactions are grouped by the KEGG pathway of their KEGG reaction, so a group may be only a fragment of its pathway. Arrows are two-way because the pipeline did not curate directions.

1. Acetyl-CoA:carbon-dioxide ligase (ADP-forming), EC 6.4.1.2
   H(+) + malonyl-CoA(5-) + ADP + phosphate <-> acetyl-CoA(4-) + ATP + bicarbonate  (intracellular)
   Genes: JDM1_0324 or JDM1_0531 or JDM1_0532 or JDM1_0533 or JDM1_0534 or JDM1_1409 or JDM1_1411 or JDM1_1412 or JDM1_1413
   KEGG R00742

2. Pyruvate:carbon-dioxide ligase (ADP-forming), EC 6.4.1.1
   pyruvate + ATP + bicarbonate <-> H(+) + oxaloacetate + ADP + phosphate  (intracellular)
   Genes: JDM1_1792 or MetaCyc_GHFY_1833_MONOMER
   KEGG R00344

3. ATP:oxaloacetate carboxy-lyase (transphosphorylating;phosphoenolpyruvate-forming), EC 4.1.1.49
   CO(2) + ADP + phosphoenolpyruvate <-> ATP + oxaloacetate  (intracellular)
   Genes: JDM1_2721 or MetaCyc_GHFY_2798_MONOMER
   KEGG R00341

4. (S)-Lactate:oxaloacetate oxidoreductase, EC 1.1.99.7
   pyruvate + (S)-malate <-> (S)-lactate + oxaloacetate  (intracellular)
   Genes: JDM1_0314 or JDM1_0436 or JDM1_0908 or JDM1_1054 or JDM1_1964
   KEGG R01447

5. (S)-Lactate:NAD+ oxidoreductase, EC 1.1.1.27
   H(+) + NADH(2-) + pyruvate <-> (S)-lactate + NAD(+)  (intracellular)
   Genes: JDM1_0314 or JDM1_0436 or JDM1_0908 or JDM1_1054 or JDM1_1964 or MetaCyc_GHFY_438_MONOMER or MetaCyc_GHFY_911_MONOMER or MetaCyc_GHFY_927_MONOMER or MetaCyc_GHFY_1842_MONOMER
   KEGG R00703

6. (S)-Lactate:ferricytochrome-c 2-oxidoreductase, EC 1.1.2.3
   2 H(+) + pyruvate + 2 ferrocytochrome c <-> (S)-lactate + 2 ferricytochrome c  (intracellular)
   Genes: JDM1_0314 or JDM1_0436 or JDM1_0908 or JDM1_1054 or JDM1_1964
   KEGG R00196

7. (S)-lactaldehyde:NAD+ oxidoreductase, EC 1.2.1.-, 1.2.1.21, 1.2.1.22
   H2O + (S)-lactaldehyde + NAD(+) <-> 2 H(+) + NADH(2-) + (S)-lactate  (intracellular)
   Genes: MetaCyc_GHFY_2539_MONOMER
   KEGG R01446

8. (S)-lactate:oxygen 2-oxidoreductase (decarboxylating), EC 1.13.12.4
   CO(2) + H2O + acetate <-> (S)-lactate + dioxygen  (intracellular)
   Genes: MetaCyc_GHFY_2945_MONOMER
   KEGG R00319

9. Pyruvate:oxygen 2-oxidoreductase (phosphorylating), EC 1.2.3.3
   H(+) + pyruvate + dioxygen + phosphate <-> CO(2) + hydrogen peroxide + acetyl phosphate(2-)  (intracellular)
   Genes: JDM1_0707 or JDM1_0709 or JDM1_0710 or JDM1_2109 or JDM1_2868 or JDM1_2870 or MetaCyc_GHFY_719_MONOMER or MetaCyc_GHFY_721_MONOMER or MetaCyc_GHFY_722_MONOMER or MetaCyc_GHFY_2179_MONOMER or MetaCyc_GHFY_2946_MONOMER or MetaCyc_GHFY_2948_MONOMER
   KEGG R00207

10. acetyl-CoA:phosphate acetyltransferase, EC 2.3.1.8
   CoA + acetyl phosphate(2-) <-> acetyl-CoA(4-) + phosphate  (intracellular)
   Genes: JDM1_0671 or MetaCyc_GHFY_682_MONOMER
   KEGG R00230

11. acetyl-CoA:enzyme N6-(dihydrolipoyl)lysine S-acetyltransferase, EC 2.3.1.12
   dihydrolipoylprotein + acetyl-CoA(4-) <-> CoA + [Dihydrolipoyllysine-residue acetyltransferase] S-acetyldihydrolipoyllysine  (intracellular)
   Genes: JDM1_1803 or JDM1_1802 or JDM1_1804 or JDM1_1805
   KEGG R02569

12. R03270, EC 1.2.4.1
   H(+) + [Dihydrolipoyllysine-residue acetyltransferase] S-acetyldihydrolipoyllysine + Thiamine diphosphate <-> 2-Hydroxyethyl-ThPP + Enzyme N6-(lipoyl)lysine  (intracellular)
   Genes: JDM1_1804 or JDM1_1805 or JDM1_1802 or JDM1_1803
   KEGG R03270

13. pyruvate:thiamin diphosphate acetaldehydetransferase (decarboxylating), EC 1.2.4.1, 2.2.1.6, 4.1.1.1
   H(+) + H(+) + pyruvate + Thiamine diphosphate <-> CO(2) + 2-Hydroxyethyl-ThPP  (intracellular)
   Genes: JDM1_1804 or JDM1_1805 or JDM1_0834 or JDM1_1802 or JDM1_1803 or MetaCyc_GHFY_1845_MONOMER or MetaCyc_GHFY_1846_MONOMER
   KEGG R00014

14. (S)-malate:NAD+ oxidoreductase (decarboxylating), EC 1.1.1.38, 1.1.1.39, 1.1.1.40, 4.1.1.3
   NAD(+) + (S)-malate <-> NADH(2-) + CO(2) + pyruvate  (intracellular)
   Genes: JDM1_0911 or JDM1_0922 or MetaCyc_GHFY_911_MONOMER or MetaCyc_GHFY_941_MONOMER or MetaCyc_GHFY_2589_MONOMER
   KEGG R00214

15. pyruvate:ferredoxin 2-oxidoreductase (CoA-acetylating), EC 1.2.7.-, 1.2.7.1
   H(+) + CO(2) + reduced ferredoxin + acetyl-CoA(4-) <-> CoA + oxidized ferredoxin + pyruvate  (intracellular)
   Genes: JDM1_1802 or JDM1_1803 or JDM1_1804 or JDM1_1805 or JDM1_2087 or JDM1_2659
   KEGG R01196

16. ATP:pyruvate 2-O-phosphotransferase, EC 2.7.1.40
   pyruvate + ATP <-> H(+) + ADP + phosphoenolpyruvate  (intracellular)
   Genes: JDM1_1595 or JDM1_0223 or JDM1_1607 or MetaCyc_GHFY_1635_MONOMER
   KEGG R00200

17. ATP:pyruvate,water phosphotransferase, EC 2.7.9.2
   H2O + pyruvate + ATP <-> 2 H(+) + AMP + phosphoenolpyruvate + phosphate  (intracellular)
   Genes: JDM1_1607 or JDM1_1595 or MetaCyc_GHFY_1647_MONOMER
   KEGG R00199

18. NTP:pyruvate O2-phosphotransferase, EC 2.7.1.40
   pyruvate + ribonucleoside triphosphate <-> ribonucleoside diphosphate + phosphoenolpyruvate  (intracellular)
   Genes: JDM1_1595 or JDM1_1607
   KEGG R02320

19. phosphate:oxaloacetate carboxy-lyase (adding phosphate;phosphoenolpyruvate-forming), EC 4.1.1.31
   H(+) + oxaloacetate + phosphate <-> CO(2) + H2O + phosphoenolpyruvate  (intracellular)
   Genes: JDM1_2721
   KEGG R00345

20. GTP:oxaloacetate carboxy-lyase (adding GTP;phosphoenolpyruvate-forming), EC 4.1.1.32
   H(+) + oxaloacetate + GTP <-> CO(2) + GDP(2-) + phosphoenolpyruvate  (intracellular)
   Genes: JDM1_2721
   KEGG R00431

21. ITP:oxaloacetate carboxy-lyase (adding ITP; phosphoenolpyruvate-forming), EC 4.1.1.32, 4.1.1.49
   H(+) + CO(2) + phosphoenolpyruvate + IDP <-> ITP(3-) + oxaloacetate  (intracellular)
   Genes: JDM1_2721
   KEGG R00726

22. oxaloacetate carboxy-lyase (pyruvate-forming), EC 1.1.1.38, 1.1.1.40, 4.1.1.-, 4.1.1.3
   H(+) + oxaloacetate <-> CO(2) + pyruvate  (intracellular)
   Genes: JDM1_1792
   KEGG R00217, R00219

23. (S)-Malate:NADP+ oxidoreductase(oxaloacetate-decarboxylating), EC 1.1.1.38, 1.1.1.39, 1.1.1.40, 4.1.1.3
   CO(2) + pyruvate + NADPH <-> NADP(+) + (S)-malate  (intracellular)
   Genes: MetaCyc_GHFY_911_MONOMER or MetaCyc_GHFY_941_MONOMER or MetaCyc_GHFY_2589_MONOMER
   KEGG R00216

24. (S)-malate hydro-lyase (fumarate-forming), EC 4.2.1.2
   H2O + fumarate(2-) <-> (S)-malate  (intracellular)
   Genes: JDM1_0917 or MetaCyc_GHFY_936_MONOMER
   KEGG R01082

25. (S)-malate:NADP+ oxidoreductase, EC 1.1.1.299, 1.1.1.82
   H(+) + oxaloacetate + NADPH <-> NADP(+) + (S)-malate  (intracellular)
   Genes: MetaCyc_GHFY_911_MONOMER or MetaCyc_GHFY_941_MONOMER or MetaCyc_GHFY_2589_MONOMER
   KEGG R00343

26. (S)-malate:NAD+ oxidoreductase, EC 1.1.1.299, 1.1.1.37, 1.1.1.38
   H(+) + NADH(2-) + oxaloacetate <-> NAD(+) + (S)-malate  (intracellular)
   Genes: MetaCyc_GHFY_927_MONOMER
   KEGG R00342

27. enzyme N6-(dihydrolipoyl)lysine:NAD+ oxidoreductase, EC 1.8.1.4
   H(+) + NADH(2-) + Enzyme N6-(lipoyl)lysine <-> dihydrolipoylprotein + NAD(+)  (intracellular)
   Genes: JDM1_1802 or JDM1_1803 or JDM1_1804 or JDM1_1805
   KEGG R07618

28. acetaldehyde:NAD+ oxidoreductase (CoA-acetylating), EC 1.2.1.10
   H(+) + NADH(2-) + acetyl-CoA(4-) <-> CoA + acetaldehyde + NAD(+)  (intracellular)
   Genes: JDM1_2930 or MetaCyc_GHFY_294_MONOMER
   KEGG R00228

29. Acetaldehyde:NAD+ oxidoreductase, EC 1.17.1.4, 1.2.1.18, 1.2.1.19, 1.2.1.21, 1.2.1.22, 1.2.1.24, 1.2.1.28, 1.2.1.3, 1.2.1.31, 1.2.1.32, 1.2.1.36, 1.2.1.39, 1.2.1.41, 1.2.1.46, 1.2.1.47, 1.2.1.48, 1.2.1.5, 1.2.1.69, 1.2.1.8, 1.5.1.12
   H2O + acetaldehyde + NAD(+) <-> 2 H(+) + NADH(2-) + acetate  (intracellular)
   Genes: MetaCyc_GHFY_294_MONOMER
   KEGG R00710

30. ATP:acetate phosphotransferase, EC 2.7.2.1, 2.7.2.15
   acetyl phosphate(2-) + ADP <-> acetate + ATP  (intracellular)
   Genes: JDM1_0195 or JDM1_0275 or JDM1_1879 or MetaCyc_GHFY_197_MONOMER or MetaCyc_GHFY_277_MONOMER or MetaCyc_GHFY_1947_MONOMER
   KEGG R00315

31. Acetyl phosphate phosphohydrolase, EC 3.6.1.7
   H2O + acetyl phosphate(2-) <-> H(+) + acetate + phosphate  (intracellular)
   Genes: JDM1_1301
   KEGG R00317

32. diphosphate:acetate phosphotransferase, EC 2.7.2.12
   acetyl phosphate(2-) + phosphate <-> diphosphate(3-) + acetate  (intracellular)
   Genes: JDM1_0195 or JDM1_0275 or JDM1_1879
   KEGG R00320

33. Acetaldehyde:NADP+ oxidoreductase, EC 1.2.1.3, 1.2.1.4, 1.2.1.5
   H2O + NADP(+) + acetaldehyde <-> 2 H(+) + acetate + NADPH  (intracellular)
   Genes: MetaCyc_GHFY_294_MONOMER
   KEGG R00711

34. (R)-Lactate:NAD+ oxidoreductase, EC 1.1.1.28
   H(+) + NADH(2-) + pyruvate <-> (R)-lactate + NAD(+)  (intracellular)
   Genes: JDM1_0728 or JDM1_1719 or MetaCyc_GHFY_1759_MONOMER
   KEGG R00704

35. Acetyl-CoA:formate C-acetyltransferase, EC 1.97.1.4, 2.3.1.54
   CoA + pyruvate <-> acetyl-CoA(4-) + formate  (intracellular)
   Genes: JDM1_2087 or JDM1_2659 or JDM1_1802 or JDM1_1803 or JDM1_1804 or JDM1_1805 or MetaCyc_GHFY_2157_MONOMER or MetaCyc_GHFY_2736_MONOMER
   KEGG R00212

36. Succinate:ubiquinone oxidoreductase, EC 1.3.5.1
   succinate(2-) + Ubiquinone <-> Ubiquinol + fumarate(2-)  (intracellular)
   Genes: JDM1_0211 or JDM1_0918 or JDM1_1191 or JDM1_2783
   KEGG R02164

Subsystem: Pyruvate metabolism